Biosynthesis of cofactors - Klebsiella variicola 342 (part 2 of 2)
KEGG pathway kpe01240
Organism: Klebsiella variicola 342 (Prokaryotes > Bacteria > Enterobacteria > Klebsiella)
Derived from the reference map by orthology, which does not show that the pathway is active here.

De novo pyrimidine biosynthesis, glutamine (+ PRPP) => UMP (module M00051, complete in this genome)
Step 3: N-Carbamoyl-L-aspartate => (S)-Dihydroorotate. (S)-Dihydroorotate + H2O <=> N-Carbamoyl-L-aspartate (R01993, EC 3.5.2.3). Catalysed by dihydroorotase: pyrC (KPK_3483), KPK_5025.
Step 4: (S)-Dihydroorotate => Orotate. (S)-Dihydroorotate + Quinone <=> Orotate + Hydroquinone (R01868, EC 1.3.5.2). Catalysed by dihydroorotate dehydrogenase: pyrD (KPK_3594).
Step 5: Orotate + 5-Phospho-alpha-D-ribose 1-diphosphate => Orotidine 5'-phosphate. Orotidine 5'-phosphate + Diphosphate <=> Orotate + 5-Phospho-alpha-D-ribose 1-diphosphate (R01870, EC 2.4.2.10). Catalysed by orotate phosphoribosyltransferase: pyrE (KPK_0111).
Step 6: Orotidine 5'-phosphate => UMP. Orotidine 5'-phosphate <=> UMP + CO2 (R00965, EC 4.1.1.23). Catalysed by orotidine-5'-phosphate decarboxylase: pyrF (KPK_3157).

Pyrimidine ribonucleotide biosynthesis, UMP => UDP/UTP,CDP/CTP (module M00052, complete in this genome)
Step 1: UMP <=> UDP. ATP + UMP <=> ADP + UDP (R00158, EC 2.7.4.22). Catalysed by uridylate kinase: pyrH (KPK_4549).
Step 2: UDP <=> UTP. ATP + UDP <=> ADP + UTP (R00156, EC 2.7.4.6). Catalysed by nucleoside-diphosphate kinase: ndk (KPK_1271).
Step 3: UTP => CTP. ATP + UTP + Ammonia <=> ADP + Orthophosphate + CTP (R00571, EC 6.3.4.2). Catalysed by CTP synthase: pyrG (KPK_0998), KPK_3292. Alternatively: ATP + UTP + L-Glutamine + H2O <=> ADP + Orthophosphate + CTP + L-Glutamate (R00573, EC 6.3.4.2). Catalysed by CTP synthase: pyrG, KPK_3292.
Step 4: CTP <=> CDP. ATP + CDP <=> ADP + CTP (R00570, EC 2.7.4.6). Catalysed by nucleoside-diphosphate kinase: ndk.

NAD biosynthesis, aspartate => quinolinate => NAD (module M00115, complete in this genome)
Step 1: L-Aspartate => Iminoaspartate. L-Aspartate + Oxygen <=> Iminoaspartate + Hydrogen peroxide (R00481, EC 1.4.3.16). Catalysed by L-aspartate oxidase: nadB (KPK_1221).
Step 2: Iminoaspartate => Quinolinate. Quinolinate + 2 H2O + Orthophosphate <=> Iminoaspartate + Glycerone phosphate (R04292, EC 2.5.1.72). Catalysed by quinolinate synthase: nadA (KPK_3815).
Step 3: Quinolinate => Nicotinate D-ribonucleotide. Nicotinate D-ribonucleotide + Diphosphate + CO2 <=> Quinolinate + 5-Phospho-alpha-D-ribose 1-diphosphate (R03348, EC 2.4.2.19). Catalysed by nicotinate-nucleotide pyrophosphorylase (carboxylating): nadC (KPK_4629).
Step 4: Nicotinate D-ribonucleotide => Deamino-NAD+. ATP + Nicotinate D-ribonucleotide <=> Diphosphate + Deamino-NAD+ (R03005, EC 2.7.7.18). Catalysed by nicotinate-nucleotide adenylyltransferase: nadD (KPK_3902).
Step 5: Deamino-NAD+ => NAD+. ATP + Deamino-NAD+ + Ammonia <=> AMP + Diphosphate + NAD+ (R00189, EC 6.3.1.5). Catalysed by NAD+ synthase: nadE (KPK_3214).

Pantothenate biosynthesis, valine/L-aspartate => pantothenate (module M00119, complete in this genome)
Step 1: L-Valine <=> 3-Methyl-2-oxobutanoic acid. L-Valine + 2-Oxoglutarate <=> 3-Methyl-2-oxobutanoic acid + L-Glutamate (R01214, EC 2.6.1.42). Catalysed by branched-chain amino acid aminotransferase: ilvE (KPK_5411).
Step 2: 3-Methyl-2-oxobutanoic acid => 2-Dehydropantoate. 5,10-Methylenetetrahydrofolate + 3-Methyl-2-oxobutanoic acid + H2O <=> Tetrahydrofolate + 2-Dehydropantoate (R01226, EC 2.1.2.11). Catalysed by 3-methyl-2-oxobutanoate hydroxymethyltransferase: panB (KPK_4595).
Step 3: 2-Dehydropantoate => (R)-Pantoate. (R)-Pantoate + NADP+ <=> 2-Dehydropantoate + NADPH + H+ (R02472, EC 1.1.1.169). Catalysed by 2-dehydropantoate 2-reductase: KPK_3015, panE (KPK_4306), KPK_B0015.
Step 4: New starting compound: L-Aspartate => beta-Alanine. L-Aspartate <=> beta-Alanine + CO2 (R00489, EC 4.1.1.11). Catalysed by aspartate 1-decarboxylase: panD (KPK_4597).
Step 5: (R)-Pantoate + beta-Alanine => Pantothenate. ATP + (R)-Pantoate + beta-Alanine <=> AMP + Diphosphate + Pantothenate (R02473, EC 6.3.2.1). Catalysed by pantoate--beta-alanine ligase: panC (KPK_4596).

Coenzyme A biosynthesis, pantothenate => CoA (module M00120, complete in this genome)
Step 1: Pantothenate => D-4'-Phosphopantothenate. ATP + Pantothenate <=> ADP + D-4'-Phosphopantothenate (R03018, EC 2.7.1.33). Catalysed by type I pantothenate kinase: coaA (KPK_5321).
Step 2: D-4'-Phosphopantothenate => (R)-4'-Phosphopantothenoyl-L-cysteine. CTP + D-4'-Phosphopantothenate + L-Cysteine <=> CMP + Diphosphate + (R)-4'-Phosphopantothenoyl-L-cysteine (R04231, EC 6.3.2.5). Catalysed by phosphopantothenoylcysteine decarboxylase / phosphopantothenate---cysteine ligase: coaBC (KPK_0115).
Step 3: (R)-4'-Phosphopantothenoyl-L-cysteine => Pantetheine 4'-phosphate. (R)-4'-Phosphopantothenoyl-L-cysteine <=> Pantetheine 4'-phosphate + CO2 (R03269, EC 4.1.1.36). Catalysed by phosphopantothenoylcysteine decarboxylase / phosphopantothenate---cysteine ligase: coaBC.
Step 4: Pantetheine 4'-phosphate => Dephospho-CoA. ATP + Pantetheine 4'-phosphate <=> Diphosphate + Dephospho-CoA (R03035, EC 2.7.7.3). Catalysed by pantetheine-phosphate adenylyltransferase: coaD (KPK_0120).
Step 5: Dephospho-CoA => CoA. ATP + Dephospho-CoA <=> ADP + CoA (R00130, EC 2.7.1.24). Catalysed by dephospho-CoA kinase: coaE (KPK_4635).

Biotin biosynthesis, pimeloyl-ACP/CoA => biotin (module M00123, complete in this genome)
Step 1: Pimeloyl-[acyl-carrier protein] => 8-Amino-7-oxononanoate. Pimeloyl-[acyl-carrier protein] + L-Alanine <=> 8-Amino-7-oxononanoate + Acyl-carrier protein + CO2 (R10124, EC 2.3.1.47). Catalysed by 8-amino-7-oxononanoate synthase: bioF (KPK_3772).
Step 2: New starting compound: Pimeloyl-CoA => 8-Amino-7-oxononanoate. Pimeloyl-CoA + L-Alanine <=> 8-Amino-7-oxononanoate + CoA + CO2 (R03210, EC 2.3.1.47). Catalysed by 8-amino-7-oxononanoate synthase: bioF.
Step 3: 8-Amino-7-oxononanoate => 7,8-Diaminononanoate. S-Adenosyl-L-methionine + 8-Amino-7-oxononanoate <=> S-Adenosyl-4-methylthio-2-oxobutanoate + 7,8-Diaminononanoate (R03231, EC 2.6.1.62). Catalysed by adenosylmethionine---8-amino-7-oxononanoate aminotransferase: bioA (KPK_3774).
Step 4: 7,8-Diaminononanoate => Dethiobiotin. ATP + 7,8-Diaminononanoate + CO2 <=> ADP + Orthophosphate + Dethiobiotin (R03182, EC 6.3.3.3). Catalysed by dethiobiotin synthetase: KPK_2879, bioD (KPK_3770).
Step 5: Dethiobiotin => Biotin. Dethiobiotin + Sulfur donor + 2 S-Adenosyl-L-methionine + 2 e- + 2 H+ <=> Biotin + 2 L-Methionine + 2 5'-Deoxyadenosine (R01078, EC 2.8.1.6). Catalysed by biotin synthase: bioB (KPK_3773).

Molybdenum cofactor biosynthesis, GTP => molybdenum cofactor (module M00880, complete in this genome)
Step 1: GTP => (8S)-3',8-Cyclo-7,8-dihydroguanosine 5'-triphosphate. GTP + S-Adenosyl-L-methionine + Reduced acceptor <=> (8S)-3',8-Cyclo-7,8-dihydroguanosine 5'-triphosphate + 5'-Deoxyadenosine + L-Methionine + Acceptor (R09394, EC 4.1.99.22). Catalysed by GTP 3',8-cyclase: moaA (KPK_3762).
Step 2: (8S)-3',8-Cyclo-7,8-dihydroguanosine 5'-triphosphate => Precursor Z. (8S)-3',8-Cyclo-7,8-dihydroguanosine 5'-triphosphate + H2O <=> Precursor Z + Diphosphate (R11372, EC 4.6.1.17). Catalysed by cyclic pyranopterin monophosphate synthase: moaC (KPK_3760).
Step 3: Precursor Z => Molybdopterin. Precursor Z + 2 Thiocarboxy-[sulfur-carrier protein] <=> Molybdopterin + 2 Sulfur-carrier protein (R09395, EC 2.8.1.12). Catalysed by molybdopterin synthase catalytic subunit: moaE (KPK_3758).
Step 4: Molybdopterin => Adenylated molybdopterin. ATP + Molybdopterin <=> Diphosphate + Adenylated molybdopterin (R09726, EC 2.7.7.75). Catalysed by molybdopterin adenylyltransferase: moaB (KPK_3761); molybdopterin adenylyltransferase: mog (KPK_4747).
Step 5: Adenylated molybdopterin => Molybdoenzyme molybdenum cofactor. Adenylated molybdopterin + Molybdate <=> Molybdoenzyme molybdenum cofactor + AMP + H2O (R09735, EC 2.10.1.1). Catalysed by molybdopterin molybdotransferase: moeA (KPK_3706).

Adenine ribonucleotide biosynthesis, IMP => ADP,ATP (module M00049, complete in this genome)
Step 1: IMP => N6-(1,2-Dicarboxyethyl)-AMP. GTP + IMP + L-Aspartate <=> GDP + Orthophosphate + N6-(1,2-Dicarboxyethyl)-AMP (R01135, EC 6.3.4.4). Catalysed by adenylosuccinate synthase: purA (KPK_5091).
Step 2: N6-(1,2-Dicarboxyethyl)-AMP => AMP. N6-(1,2-Dicarboxyethyl)-AMP <=> Fumarate + AMP (R01083, EC 4.3.2.2). Catalysed by adenylosuccinate lyase: KPK_1826, purB (KPK_3412).
Step 3: AMP => ADP. ATP + AMP <=> 2 ADP (R00127, EC 2.7.4.3). Catalysed by adenylate kinase: adk (KPK_4224).
Step 4: ADP => ATP. ATP + NDP <=> ADP + Nucleoside triphosphate (R00331, EC 2.7.4.6). Catalysed by nucleoside-diphosphate kinase: ndk.

Lipoic acid biosynthesis, plants and bacteria, octanoyl-ACP => dihydrolipoyl-E2/H (module M00881, complete in this genome)
Step 1: Octanoyl-[acp] => [Lipoyl-carrier protein E2]-N6-octanoyl-L-lysine. Octanoyl-[acp] + Lipoyl-carrier protein E2 <=> [Lipoyl-carrier protein E2]-N6-octanoyl-L-lysine + Acyl-carrier protein (R12427, EC 2.3.1.181). Catalysed by lipoyl(octanoyl) transferase: lipB (KPK_3911).
Step 2: [Lipoyl-carrier protein E2]-N6-octanoyl-L-lysine => Enzyme N6-(dihydrolipoyl)lysine. [Lipoyl-carrier protein E2]-N6-octanoyl-L-lysine + [Fe-S] cluster scaffold protein carrying a [4Fe-4S]2+ cluster + 2 S-Adenosyl-L-methionine + 2 Reduced [2Fe-2S] ferredoxin + 8 H+ <=> Enzyme N6-(dihydrolipoyl)lysine + [Fe-S] cluster scaffold protein + 2 Hydrogen sulfide + 4 Fe2+ + 2 L-Methionine + 2 5'-Deoxyadenosine + 2 Oxidized [2Fe-2S] ferredoxin (R12423, EC 2.8.1.8). Catalysed by lipoyl synthase: lipA (KPK_3913).
Step 3: From the substrate of step 1: Octanoyl-[acp] => [Glycine cleavage system H]-N6-octanoyl-L-lysine. Octanoyl-[acp] + Glycine cleavage system H <=> [Glycine cleavage system H]-N6-octanoyl-L-lysine + Acyl-carrier protein (R12428, EC 2.3.1.181). Catalysed by lipoyl(octanoyl) transferase: lipB.
Step 4: [Glycine cleavage system H]-N6-octanoyl-L-lysine => Dihydrolipoylprotein. [Glycine cleavage system H]-N6-octanoyl-L-lysine + [Fe-S] cluster scaffold protein carrying a [4Fe-4S]2+ cluster + 2 S-Adenosyl-L-methionine + 2 Reduced [2Fe-2S] ferredoxin + 8 H+ <=> Dihydrolipoylprotein + [Fe-S] cluster scaffold protein + 2 Hydrogen sulfide + 4 Fe2+ + 2 L-Methionine + 2 5'-Deoxyadenosine + 2 Oxidized [2Fe-2S] ferredoxin (R12424, EC 2.8.1.8). Catalysed by lipoyl synthase: lipA.

Glutathione biosynthesis, glutamate => glutathione (module M00118, complete in this genome)
Step 1: L-Glutamate => gamma-L-Glutamyl-L-cysteine. ATP + L-Glutamate + L-Cysteine <=> ADP + Orthophosphate + gamma-L-Glutamyl-L-cysteine (R00894, EC 6.3.2.2). Catalysed by glutamate---cysteine ligase: gshA (KPK_1108).
Step 2: gamma-L-Glutamyl-L-cysteine => Glutathione. ATP + gamma-L-Glutamyl-L-cysteine + Glycine <=> ADP + Orthophosphate + Glutathione (R00497, EC 6.3.2.3). Catalysed by glutathione synthase: gshB (KPK_0729).

Cobalamin biosynthesis, anaerobic, uroporphyrinogen III => sirohydrochlorin => cobyrinate a,c-diamide (module M00924, partly present)
Step 1: Uroporphyrinogen III => Precorrin 2. Reaction R03194 (cysG, cysF, KPK_5376), as in step 6 of module M00846.
Step 2: Precorrin 2 => Sirohydrochlorin. Reaction R03947 (cysG, cysF), as in step 7 of module M00846.
Step 3: Sirohydrochlorin => Cobalt-sirohydrochlorin. Sirohydrochlorin + Cobalt ion <=> Cobalt-sirohydrochlorin + 2 H+ (R05807, EC 4.99.1.3). Catalysed by sirohydrochlorin cobaltochelatase: cbiK (KPK_0926).
Step 4: Cobalt-sirohydrochlorin => Cobalt-factor III. Cobalt-sirohydrochlorin + S-Adenosyl-L-methionine <=> Cobalt-factor III + S-Adenosyl-L-homocysteine (R05808, EC 2.1.1.151). Catalysed by precorrin-2/cobalt-factor-2 C20-methyltransferase: cobI (KPK_0927).
Step 5: Cobalt-factor III => Cobalt-precorrin 4. S-Adenosyl-L-methionine + Cobalt-factor III + Reduced acceptor <=> S-Adenosyl-L-homocysteine + Cobalt-precorrin 4 + Acceptor (R11580, EC 2.1.1.272). Catalysed by precorrin-3B C17-methyltransferase / cobalt-factor III methyltransferase: cobJ (KPK_0924).
Step 6: Cobalt-precorrin 4 => Cobalt-precorrin 5A. Cobalt-precorrin 4 + S-Adenosyl-L-methionine <=> Cobalt-precorrin 5A + S-Adenosyl-L-homocysteine (R05810, EC 2.1.1.271). Catalysed by precorrin-4/cobalt-precorrin-4 C11-methyltransferase: cobM (KPK_0922).
Step 7: Cobalt-precorrin 5A => Cobalt-precorrin 5B. Cobalt-precorrin 5A + H2O <=> Cobalt-precorrin 5B + Acetaldehyde (R07772, EC 3.7.1.12). Catalysed by cobalt-precorrin 5A hydrolase: cbiG (KPK_0923).
Step 8: Cobalt-precorrin 5B => Cobalt-precorrin 6. Cobalt-precorrin 5B + S-Adenosyl-L-methionine <=> Cobalt-precorrin 6 + S-Adenosyl-L-homocysteine (R07773, EC 2.1.1.195). Catalysed by cobalt-precorrin-5B (C1)-methyltransferase: cbiD (KPK_0919).
Step 9: Cobalt-precorrin 6 => Cobalt-dihydro-precorrin 6. Cobalt-precorrin 6 + NADH + H+ <=> Cobalt-dihydro-precorrin 6 + NAD+ (R05812, EC 1.3.1.106). Catalysed by precorrin-6A/cobalt-precorrin-6A reductase: cobK (KPK_0925).
Step 10: Cobalt-dihydro-precorrin 6 => Cobalt-precorrin 7. Cobalt-dihydro-precorrin 6 + S-Adenosyl-L-methionine <=> Cobalt-precorrin 7 + S-Adenosyl-L-homocysteine + CO2 (R07774, EC 2.1.1.196). Catalysed by cobalt-precorrin-6B (C15)-methyltransferase: cbiT (KPK_0921).
Step 11: Cobalt-precorrin 7 => Cobalt-precorrin 8. Cobalt-precorrin 7 + S-Adenosyl-L-methionine <=> Cobalt-precorrin 8 + S-Adenosyl-L-homocysteine (R07775, EC 2.1.1.289). Catalysed by cobalt-precorrin-7 (C5)-methyltransferase: cbiE (KPK_0920).
Step 12: Cobalt-precorrin 8 <=> Cobyrinate (R05814, EC 5.4.99.60). Catalysed by precorrin-8X/cobalt-precorrin-8 methylmutase: cobH (KPK_0918).
Step 13: Cobyrinate => Cob(II)yrinate a,c diamide. Cobyrinate + 2 L-Glutamine + 2 ATP + 2 H2O <=> Cob(II)yrinate a,c diamide + 2 L-Glutamate + 2 ADP + 2 Orthophosphate (R05815, EC 6.3.5.11). Catalysed by cobyrinic acid a,c-diamide synthase: cobB (KPK_0916).

Ubiquinone biosynthesis, prokaryotes, chorismate (+ polyprenyl-PP) => ubiquinol (module M00117, partly present)
Step 1: Chorismate <=> 4-Hydroxybenzoate. Reaction R01302 (ubiC), as in step 1 of module M00989.
Step 2: 4-Hydroxybenzoate + all-trans-Polyprenyl diphosphate => 4-Hydroxy-3-polyprenylbenzoate. Reaction R05000 (ubiA), as in step 2 of module M00989.
Step 3: 4-Hydroxy-3-polyprenylbenzoate => 2-Polyprenylphenol. Reaction R04985 (ubiD, kpdB, ubiX), as in step 3 of module M00989.
Step 4: 2-Polyprenylphenol => 2-Polyprenyl-6-hydroxyphenol. 2-Polyprenylphenol + NADPH + H+ + Oxygen <=> 2-Polyprenyl-6-hydroxyphenol + NADP+ + H2O (R08768, EC 1.14.13.240). Catalysed by 2-polyprenylphenol 6-hydroxylase: KPK_0758.
Step 5: 2-Polyprenyl-6-hydroxyphenol => 2-Polyprenyl-6-methoxyphenol. Reaction R08769 (ubiG), as in step 5 of module M00989.
Step 6: 2-Polyprenyl-6-methoxyphenol => 2-Methoxy-6-all-trans-polyprenyl-1,4-benzoquinol. 2-Polyprenyl-6-methoxyphenol + Oxygen <=> 2-Methoxy-6-all-trans-polyprenyl-1,4-benzoquinol + H2O (R12658, EC 1.14.13.-). Catalysed by 2-octaprenyl-6-methoxyphenol hydroxylase: ubiH (KPK_0757).
Step 7: 2-Methoxy-6-all-trans-polyprenyl-1,4-benzoquinol => 5-Methoxy-2-methyl-3-(all-trans-polyprenyl)benzene-1,4-diol. Reaction R09737 (ubiE), as in step 7 of module M00989.
Step 8: 5-Methoxy-2-methyl-3-(all-trans-polyprenyl)benzene-1,4-diol => 3-Demethylubiquinol. Reaction R12067. No gene is listed for this step.
Step 9: 3-Demethylubiquinol => Ubiquinol. Reaction R12657 (ubiG), as in step 9 of module M00989.

Cobalamin biosynthesis, aerobic, uroporphyrinogen III => precorrin 2 => cobyrinate a,c-diamide (module M00925, partly present)
Step 1: Uroporphyrinogen III => Precorrin 2. Reaction R03194 (cysG, cysF, KPK_5376), as in step 6 of module M00846.
Step 2: Precorrin 2 => Precorrin 3A. S-Adenosyl-L-methionine + Precorrin 2 <=> S-Adenosyl-L-homocysteine + Precorrin 3A + H+ (R03948, EC 2.1.1.130). Catalysed by precorrin-2/cobalt-factor-2 C20-methyltransferase: cobI.
Step 3: Precorrin 3A => Precorrin 3B. Reaction R05217. No gene is listed for this step.
Step 4: Precorrin 3B => Precorrin 4. S-Adenosyl-L-methionine + Precorrin 3B <=> S-Adenosyl-L-homocysteine + Precorrin 4 (R05180, EC 2.1.1.131). Catalysed by precorrin-3B C17-methyltransferase / cobalt-factor III methyltransferase: cobJ.
Step 5: Precorrin 4 => Precorrin 5. S-Adenosyl-L-methionine + Precorrin 4 <=> S-Adenosyl-L-homocysteine + Precorrin 5 (R05181, EC 2.1.1.133). Catalysed by precorrin-4/cobalt-precorrin-4 C11-methyltransferase: cobM.
Step 6: Precorrin 5 => Precorrin 6X. Reaction R05219. No gene is listed for this step.
Step 7: Precorrin 6X => Precorrin 6Y. Precorrin 6Y + NADP+ <=> Precorrin 6X + NADPH + H+ (R05150, EC 1.3.1.54). Catalysed by precorrin-6A/cobalt-precorrin-6A reductase: cobK.
Step 8: Precorrin 6Y => Precorrin 8X. Reaction R05149. No gene is listed for this step.
Step 9: Precorrin 8X <=> Hydrogenobyrinate (R05177, EC 5.4.99.61). Catalysed by precorrin-8X/cobalt-precorrin-8 methylmutase: cobH.
Step 10: Hydrogenobyrinate => Hydrogenobyrinate a,c diamide. Hydrogenobyrinate + 2 L-Glutamine + 2 ATP + 2 H2O <=> Hydrogenobyrinate a,c diamide + 2 Orthophosphate + 2 L-Glutamate + 2 ADP (R05224, EC 6.3.5.9). Catalysed by cobyrinic acid a,c-diamide synthase: cobB.
Step 11: Hydrogenobyrinate a,c diamide => Cob(II)yrinate a,c diamide. Reaction R05227. No gene is listed for this step.

C1-unit interconversion, prokaryotes (module M00140, partly present)
Step 1: Tetrahydrofolate => 5,10-Methylenetetrahydrofolate. 5,10-Methylenetetrahydrofolate + Glycine + H2O <=> Tetrahydrofolate + L-Serine (R00945, EC 2.1.2.1). Catalysed by glycine hydroxymethyltransferase: glyA (KPK_1246).
Step 2: 5,10-Methylenetetrahydrofolate <=> 5,10-Methenyltetrahydrofolate. 5,10-Methylenetetrahydrofolate + NADP+ <=> 5,10-Methenyltetrahydrofolate + NADPH (R01220, EC 1.5.1.5). Catalysed by methylenetetrahydrofolate dehydrogenase (NADP+) / methenyltetrahydrofolate cyclohydrolase: folD (KPK_4195).
Step 3: 5,10-Methenyltetrahydrofolate <=> 10-Formyltetrahydrofolate. 5,10-Methenyltetrahydrofolate + H2O <=> 10-Formyltetrahydrofolate + H+ (R01655, EC 3.5.4.9). Catalysed by methylenetetrahydrofolate dehydrogenase (NADP+) / methenyltetrahydrofolate cyclohydrolase: folD.
Step 4: 10-Formyltetrahydrofolate => Tetrahydrofolate. Reaction R00943. No gene is listed for this step.

Further reactions
* Coproporphyrin III => Fe-coproporphyrin III. Fe-coproporphyrin III + 2 H+ <=> Coproporphyrin III + Fe2+ (R11329, EC 4.99.1.9). Catalysed by protoporphyrin/coproporphyrin ferrochelatase: hemH.
* D-Fructose 6-phosphate => D-Mannose 6-phosphate. D-Mannose 6-phosphate <=> D-Fructose 6-phosphate (R00772, EC 5.3.1.8). Catalysed by mannose-6-phosphate isomerase: manA (KPK_2944).
* D-Glucose 1-phosphate => UDP-glucose. UTP + D-Glucose 1-phosphate <=> Diphosphate + UDP-glucose (R00289, EC 2.7.7.9). Catalysed by UTP--glucose-1-phosphate uridylyltransferase: galF (KPK_1651), galU (KPK_2106).
* UDP-glucose => UDP-glucuronate. UDP-glucose + H2O + 2 NAD+ <=> UDP-glucuronate + 2 NADH + 2 H+ (R00286, EC 1.1.1.22). Catalysed by UDPglucose 6-dehydrogenase: ugd (KPK_1670).
* L-Gulonate => L-Gulono-1,4-lactone. L-Gulono-1,4-lactone + H2O <=> L-Gulonate (R02933, EC 3.1.1.17). Catalysed by gluconolactonase: KPK_0112.
* Thiamin monophosphate => Thiamine. Thiamin monophosphate + H2O <=> Thiamine + Orthophosphate (R02135, EC 3.1.3.1). Catalysed by alkaline phosphatase: phoA.
* 8-Amino-7-(carboxyamino)nonanoate => Dethiobiotin. 8-Amino-7-(carboxyamino)nonanoate + ATP <=> Dethiobiotin + ADP + Orthophosphate (R12934, EC 6.3.3.3). Catalysed by dethiobiotin synthetase: KPK_2879, bioD.
* Chorismate => 4-Amino-4-deoxychorismate. Chorismate + L-Glutamine <=> 4-Amino-4-deoxychorismate + L-Glutamate (R01716, EC 2.6.1.85). Catalysed by para-aminobenzoate synthetase component II: pabA (KPK_0371); para-aminobenzoate synthetase component I: pabB (KPK_1965).
* 4-Amino-4-deoxychorismate => 4-Aminobenzoate. 4-Amino-4-deoxychorismate <=> 4-Aminobenzoate + Pyruvate (R05553, EC 4.1.3.38). Catalysed by 4-amino-4-deoxychorismate lyase: pabC (KPK_3462).
* Phylloquinone => Phylloquinol. Phylloquinone + NADH + H+ <=> Phylloquinol + NAD+ (R03816, EC 1.6.5.2). Catalysed by NAD(P)H dehydrogenase (quinone): KPK_4873; NAD(P)H dehydrogenase (quinone): wrbA (KPK_3530); NAD(P)H dehydrogenase (quinone): KPK_5064.
* Heme => Heme O. Heme + H2O + trans,trans-Farnesyl diphosphate <=> Heme O + Diphosphate (R07411, EC 2.5.1.141). Catalysed by heme o synthase: cyoE (KPK_4294).
* GTP => 7,8-Dihydroneopterin 3'-triphosphate. GTP + H2O <=> 7,8-Dihydroneopterin 3'-triphosphate + Formate (R00424, EC 3.5.4.16). Catalysed by GTP cyclohydrolase IA: folE.
* 7,8-Dihydroneopterin 3'-triphosphate => 6-Pyruvoyltetrahydropterin. 7,8-Dihydroneopterin 3'-triphosphate <=> 6-Pyruvoyltetrahydropterin + Triphosphate (R04286, EC 4.2.3.12). Catalysed by 6-pyruvoyltetrahydropterin/6-carboxytetrahydropterin synthase: queD (KPK_1003).
* 4-Methyl-5-(2-phosphooxyethyl)thiazole + 4-Amino-5-hydroxymethyl-2-methylpyrimidine diphosphate => Thiamin monophosphate. 4-Amino-5-hydroxymethyl-2-methylpyrimidine diphosphate + 4-Methyl-5-(2-phosphooxyethyl)thiazole <=> Diphosphate + Thiamin monophosphate (R03223, EC 2.5.1.3). Catalysed by thiamine-phosphate pyrophosphorylase: thiE.
* Menaquinone => Menaquinol. Menaquinone + H+ + NADH <=> Menaquinol + NAD+ (R02964, EC 1.6.5.2). Catalysed by NAD(P)H dehydrogenase (quinone): KPK_4873; NAD(P)H dehydrogenase (quinone): wrbA; NAD(P)H dehydrogenase (quinone): KPK_5064.
* NAD+ => NADP+. ATP + NAD+ <=> ADP + NADP+ (R00104, EC 2.7.1.23). Catalysed by NAD+ kinase: ppnK (KPK_1183).
* 6-Hydroxymethyl-7,8-dihydropterin diphosphate => N-[(7,8-Dihydropterin-6-yl)methyl]-4-(beta-D-ribofuranosyl)aniline 5'-phosphate. 6-Hydroxymethyl-7,8-dihydropterin diphosphate + 4-(beta-D-Ribofuranosyl)aniline 5'-phosphate <=> N-[(7,8-Dihydropterin-6-yl)methyl]-4-(beta-D-ribofuranosyl)aniline 5'-phosphate + Diphosphate (R10339, EC 2.5.1.105). Catalysed by 7,8-dihydropterin-6-yl-methyl-4-(beta-D-ribofuranosyl)aminobenzene 5'-phosphate synthase: KPK_0638.
* Dihydrofolate <=> Folate. Dihydrofolate + NAD+ <=> Folate + NADH + H+ (R02235, EC 1.5.1.3). Catalysed by dihydrofolate reductase: folA.
* Folate => Tetrahydrofolate. Tetrahydrofolate + 2 NAD+ <=> Folate + 2 NADH + 2 H+ (R00937, EC 1.5.1.3). Catalysed by dihydrofolate reductase: folA.
* Tetrahydrofolate <=> THF-L-glutamate. ATP + Tetrahydrofolate + L-Glutamate <=> ADP + Orthophosphate + THF-L-glutamate (R00942, EC 6.3.2.17). Catalysed by dihydrofolate synthase / folylpolyglutamate synthase: folC.
* Folate => Tetrahydrofolate. Tetrahydrofolate + 2 NADP+ <=> Folate + 2 NADPH + 2 H+ (R00940, EC 1.5.1.3). Catalysed by dihydrofolate reductase: folA.
* Dihydrofolate <=> Folate. Dihydrofolate + NADP+ <=> Folate + NADPH + H+ (R02236, EC 1.5.1.3). Catalysed by dihydrofolate reductase: folA.
* UDP-glucuronate <=> UDP-D-galacturonate (R01385, EC 5.1.3.6). Catalysed by UDP-glucuronate 4-epimerase: KPK_1672.
* Thiamine => 5-(2-Hydroxyethyl)-4-methylthiazole + 4-Amino-5-hydroxymethyl-2-methylpyrimidine. Thiamine + H2O <=> 4-Amino-5-hydroxymethyl-2-methylpyrimidine + 5-(2-Hydroxyethyl)-4-methylthiazole + H+ (R02133, EC 3.5.99.2). Catalysed by thiaminase (transcriptional activator TenA): KPK_2557, KPK_2654.
* 4-Amino-5-hydroxymethyl-2-methylpyrimidine => 4-Amino-2-methyl-5-(phosphooxymethyl)pyrimidine. ATP + 4-Amino-5-hydroxymethyl-2-methylpyrimidine <=> ADP + 4-Amino-2-methyl-5-(phosphooxymethyl)pyrimidine (R03471, EC 2.7.1.49). Catalysed by hydroxymethylpyrimidine/phosphomethylpyrimidine kinase: thiD.
* 5-(2-Hydroxyethyl)-4-methylthiazole => 4-Methyl-5-(2-phosphooxyethyl)thiazole. ATP + 5-(2-Hydroxyethyl)-4-methylthiazole <=> ADP + 4-Methyl-5-(2-phosphooxyethyl)thiazole (R04448, EC 2.7.1.50). Catalysed by hydroxyethylthiazole kinase: thiM (KPK_1618).
* Enzyme N6-(dihydrolipoyl)lysine <=> Enzyme N6-(lipoyl)lysine. Enzyme N6-(dihydrolipoyl)lysine + NAD+ <=> Enzyme N6-(lipoyl)lysine + NADH + H+ (R07618, EC 1.8.1.4). Catalysed by dihydrolipoyl dehydrogenase: acoD (KPK_4463), lpdA (KPK_4619).
* Pyridoxal <=> Pyridoxal phosphate. ATP + Pyridoxal <=> ADP + Pyridoxal phosphate (R00174, EC 2.7.1.35). Catalysed by pyridoxine kinase: pdxK (KPK_1372), pdxY (KPK_2374).
* L-Methionine => S-Adenosyl-L-methionine. Orthophosphate + Diphosphate + S-Adenosyl-L-methionine <=> ATP + L-Methionine + H2O (R00177, EC 2.5.1.6). Catalysed by S-adenosylmethionine synthetase: metK (KPK_0734).
* Nicotinamide => Nicotinate. Nicotinamide + H2O <=> Nicotinate + Ammonia (R01268, EC 3.5.1.19). Catalysed by nicotinamidase/pyrazinamidase: pncA (KPK_3242).
* Nicotinate => Nicotinate D-ribonucleotide. Nicotinate D-ribonucleotide + Diphosphate + ADP + Orthophosphate <=> Nicotinate + 5-Phospho-alpha-D-ribose 1-diphosphate + ATP + H2O + H+ (R01724, EC 6.3.4.21). Catalysed by nicotinate phosphoribosyltransferase: pncB (KPK_3601).
* Cob(I)alamin => Cobamide coenzyme. ATP + Cob(I)alamin <=> Triphosphate + Cobamide coenzyme (R01492, EC 2.5.1.154, 2.5.1.17). Catalysed by cob(I)alamin adenosyltransferase: KPK_0621; ethanolamine utilization cobalamin adenosyltransferase: eutT (KPK_1344); cob(I)alamin adenosyltransferase: btuR.
* Pyridoxine <=> Pyridoxine phosphate. ATP + Pyridoxine <=> ADP + Pyridoxine phosphate (R01909, EC 2.7.1.35). Catalysed by pyridoxine kinase: pdxK, pdxY.
* L-Cysteine => [Enzyme]-S-sulfanylcysteine. [Enzyme]-cysteine + L-Cysteine <=> [Enzyme]-S-sulfanylcysteine + L-Alanine (R07460, EC 2.8.1.7). Catalysed by cysteine desulfurase: iscS (KPK_1257), nifS (KPK_1705).
* Octanoic acid => [Lipoyl-carrier protein E2]-N6-octanoyl-L-lysine. ATP + Octanoic acid + Lipoyl-carrier protein E2 <=> [Lipoyl-carrier protein E2]-N6-octanoyl-L-lysine + AMP + Diphosphate (R12429, EC 6.3.1.20). Catalysed by lipoate---protein ligase: lplA (KPK_4773).
* 7,8-Dihydrobiopterin => Tetrahydrobiopterin. Tetrahydrobiopterin + NADP+ <=> 7,8-Dihydrobiopterin + NADPH + H+ (R11765, EC 1.5.1.3). Catalysed by dihydrofolate reductase: folA.
* THF-polyglutamate <=> THF-polyglutamate. ATP + THF-polyglutamate(n) + L-Glutamate <=> ADP + Orthophosphate + THF-polyglutamate(n+1) (R04241, EC 6.3.2.17). Catalysed by dihydrofolate synthase / folylpolyglutamate synthase: folC.

Other genes on the map
* KPK_0558: SCP-2 sterol transfer family protein [K24843]

Modules complete in this genome
* Riboflavin biosynthesis, plants and bacteria, GTP => riboflavin/FMN/FAD (M00125)
* Tetrahydrofolate biosynthesis, GTP => THF (M00126)
* Thiamine biosynthesis, prokaryotes, AIR (+ DXP/tyrosine) => TMP/TPP (M00127)
* Adenine ribonucleotide biosynthesis, IMP => ADP,ATP (M00049)
* De novo pyrimidine biosynthesis, glutamine (+ PRPP) => UMP (M00051)
* Pyrimidine ribonucleotide biosynthesis, UMP => UDP/UTP,CDP/CTP (M00052)
* NAD biosynthesis, aspartate => quinolinate => NAD (M00115)
* Menaquinone biosynthesis, chorismate (+ polyprenyl-PP) => menaquinol (M00116)
* Glutathione biosynthesis, glutamate => glutathione (M00118)
* Pantothenate biosynthesis, valine/L-aspartate => pantothenate (M00119)
* Coenzyme A biosynthesis, pantothenate => CoA (M00120)
* Heme biosynthesis, plants and bacteria, glutamate => heme (M00121)
* Cobalamin biosynthesis, cobyrinate a,c-diamide => cobalamin (M00122)
* Biotin biosynthesis, pimeloyl-ACP/CoA => biotin (M00123)
* Pyridoxal phosphate biosynthesis, erythrose-4P => pyridoxal-P (M00124)
* Pimeloyl-ACP biosynthesis, BioC-BioH pathway, malonyl-ACP => pimeloyl-ACP (M00572)
* Siroheme biosynthesis, glutamyl-tRNA => siroheme (M00846)
* Lipoic acid biosynthesis, plants and bacteria, octanoyl-ACP => dihydrolipoyl-E2/H (M00881)
* Molybdenum cofactor biosynthesis, GTP => molybdenum cofactor (M00880)
* Ubiquinone biosynthesis, O2-independent, prokaryotes, chorismate (+ polyprenyl-PP) => ubiquinol (M00989)
